# Cardiolipin Biosynthesis CL(14:0/17:0/i-18:0/i-19:0) (SMP0274865)

Organism: Mus musculus
Category: Metabolite Pathway / Metabolic

## Summary
Cardiolipin (CL) is an important component of the inner mitochondrial membrane where it constitutes about 20% of the total lipid composition. It is essential for the optimal function of numerous enzymes that are involved in mitochondrial energy metabolism (Wikipedia). Cardiolipin biosynthesis occurs mainly in the mitochondria, but there also exists an alternative synthesis route for CDP-diacylglycerol that takes place in the endoplasmic reticulum. This second route may supplement this pathway. All membrane-localized enzymes are coloured dark green in the image. First, dihydroxyacetone phosphate (or glycerone phosphate) from glycolysis is used by the cytosolic enzyme glycerol-3-phosphate dehydrogenase [NAD(+)] to synthesize sn-glycerol 3-phosphate. Second, the mitochondrial outer membrane enzyme glycerol-3-phosphate acyltransferase esterifies an acyl-group to the sn-1 position of sn-glycerol 3-phosphate to form 1-acyl-sn-glycerol 3-phosphate (lysophosphatidic acid or LPA). Third, the enzyme 1-acyl-sn-glycerol-3-phosphate acyltransferase converts LPA into phosphatidic acid (PA or 1,2-diacyl-sn-glycerol 3-phosphate) by esterifying an acyl-group to the sn-2 position of the glycerol backbone. PA is then transferred to the inner mitochondrial membrane to continue cardiolipin synthesis. Fourth, magnesium-dependent phosphatidate cytidylyltransferase catalyzes the conversion of PA into CDP-diacylglycerol. Fifth, CDP-diacylglycerol--glycerol-3-phosphate 3-phosphatidyltransferase synthesizes phosphatidylglycerophosphate (PGP). Sixth, phosphatidylglycerophosphatase and protein-tyrosine phosphatase dephosphorylates PGP to form phosphatidylglycerol (PG). Last, cardiolipin synthase catalyzes the synthesis of cardiolipin by transferring a phosphatidyl group from a second CDP-diacylglycerol to PG. It requires a divalent metal cation cofactor.

## References
PMID 3027100, PMID 3755721, PMID 3015943, PMID 1721057, PMID 16682971, PMID 16141072